SRR9206512.asm1 (Gibbons-Lab/2021_microbiome_course_data): Inositol phosphate metabolism
Organism: an organism or community that the file does not name
3 reactions and 3 genes.
The model file names no subsystems; reactions are grouped by the subsystem or pathway that their identifiers have in BiGG, VMH, KEGG or MetaCyc, so a group may be only a fragment of its pathway.

reaction | equation | compartment | EC | gene rule | PMID
Myo Inositol 1 phosphate synthase | D-Glucose 6-phosphate => 1D-myo-Inositol 1-phosphate | cytosol | 5.5.1.4 | k141_217_50 or k141_92_7 | -
1D-myo-inositol-3-phosphate lyase (isomerizing) | D-Glucose 6-phosphate <=> 1D-myo-Inositol 3-phosphate | cytosol | 5.5.1.4 | k141_217_50 | -
1D-myo-Inositol 3-phosphate phosphohydrolase | H2O + 1D-myo-Inositol 3-phosphate => Myo-Inositol + Phosphate | cytosol | 3.1.3.25 | k141_194_133 | -

Genes: k141_217_50, k141_92_7, k141_194_133